Organism: Saccharomyces cerevisiae S288C
Source: YMDB

Proteins:
Probable 1-acyl-sn-glycerol-3-phosphate acyltransferase (SLC1, YDL052C, P33333); Glycerol-3-phosphate O-acyltransferase 1 (GPT1, YBL011W, P32784); Glycerol-3-phosphate O-acyltransferase 2 (GPT2, YKR067W, P36148); Lysophospholipid acyltransferase (ALE1, YOR175C, Q08548); CDP-diacylglycerol--glycerol-3-phosphate 3-phosphatidyltransferase (PGS1, YCL004W, P25578); Phosphatidate cytidylyltransferase (CDS1, YBR029C, P38221); Cardiolipin synthase (CRD1, YDL142C, Q07560); Lipase 5 (TGL5, YOR081C, Q12043); Lipase 4 (TGL4, YKR089C, P36165); Phosphatidylglycerophosphatase GEP4, mitochondrial (GEP4, YHR100C, P38812); Taz1p (N1NWI7); Cld1p (N1P9W4); Mitochondrial distribution and morphology protein 35 (MDM35, YKL053C-A, O60200); Mitochondrial distribution and morphology protein 10 (MDM10, YAL010C, P18409); Maintenance of mitochondrial morphology protein 1 (MMM1, YLL006W, P41800); Mitochondrial distribution and morphology protein 34 (MDM34, YGL219C, P53083); Phosphatidate cytidylyltransferase, mitochondrial (TAM41, YGR046W, P53230); Protein UPS1, mitochondrial (UPS1, YLR193C, Q05776); Lysophosphatidic acid:oleoyl-CoA acyltransferase 1 (LOA1, YPR139C, Q06508); Mitochondrial distribution and morphology protein 12 (MDM12, YOL009C, Q92328)

Metabolites:
Coenzyme A; Glycerol 3-phosphate; Pyrophosphate; LPA(16:0/0:0); Cytidine triphosphate; Palmityl-CoA; Dihydroxyacetone phosphate; Cytidine monophosphate; NADPH; NADP; hexadec-2-enoyl-CoA; palmitoyl-CoA; hydron; water; phosphate; PA(16:0/16:1(9Z)); CL(14:0/14:1(9Z)/15:1(9Z)/27:1(9Z)); 1-MLCL(0:0/14:0/14:1(9Z)/15:1(9Z)); 2-MLCL(14:0/14:1(9Z)/15:1(9Z)/0:0); CDP-DG(14:0/14:1(9Z)); CDP-DG(15:1(9Z)/27:1(9Z)); PA(14:0/14:1(9Z)); PGP(16:0/16:0); PG(16:0/16:0); Glycerone phosphate

Reactions of these enzymes among the pathway's metabolites:
1. PA(14:0/14:1(9Z)) + Hydrogen Ion + Cytidine triphosphate => Pyrophosphate + CDP-DG(14:0/14:1(9Z)); enzyme: Phosphatidate cytidylyltransferase (CDS1), Phosphatidate cytidylyltransferase, mitochondrial (TAM41)
2. CDP-DG(14:0/14:1(9Z)) + Glycerol 3-phosphate => PGP(16:0/16:0) + Hydrogen Ion + Cytidine monophosphate; enzyme: CDP-diacylglycerol--glycerol-3-phosphate 3-phosphatidyltransferase (PGS1)
3. PGP(16:0/16:0) + water => phosphate + PG(16:0/16:0); enzyme: Phosphatidylglycerophosphatase GEP4, mitochondrial (GEP4)
4. PG(16:0/16:0) + CDP-DG(15:1(9Z)/27:1(9Z)) => Cytidine monophosphate + Hydrogen Ion + CL(14:0/14:1(9Z)/15:1(9Z)/27:1(9Z)); enzyme: Cardiolipin synthase (CRD1)
5. CL(14:0/14:1(9Z)/15:1(9Z)/27:1(9Z)) => 1-MLCL(0:0/14:0/14:1(9Z)/15:1(9Z)); enzyme: Cld1p (N1P9W4)
6. 2-MLCL(14:0/14:1(9Z)/15:1(9Z)/0:0) => CL(14:0/14:1(9Z)/15:1(9Z)/27:1(9Z)); enzyme: Taz1p (N1NWI7)

Pathway: Cardiolipin Biosynthesis CL(14:0/14:1(9Z)/15:1(9Z)/27:1(9Z)) (PW008534)